One subsystem of filtered-Reactions.tbl (DriesClose/Validation-PaRMMoSaHN), a genome-scale metabolic model of an organism or community that the file does not name: 25 reactions and 11 genes.

reaction | equation | compartment | EC | gene rule | PMID
Acetyl-CoA:acetyl-CoA C-acetyltransferase | 2 Acetyl-CoA <-> CoA + Acetoacetyl-CoA | cytosol | 2.3.1.16, 2.3.1.9 | NOEMGP_10645 or NOEMGP_14215 or NOEMGP_15040 | -
(S)-3-Hydroxybutanoyl-CoA:NAD+ oxidoreductase | NAD + (S)-3-Hydroxybutyryl-CoA <-> H+ + NADH + Acetoacetyl-CoA | cytosol | 1.1.1.35 | NOEMGP_10635 or NOEMGP_14205 or NOEMGP_15045 | -
butanoyl-CoA:acetyl-CoA C-butanoyltransferase | Acetyl-CoA + Butyryl-CoA <-> CoA + 3-Oxohexanoyl-CoA | cytosol | 2.3.1.9, 2.3.1.16 | NOEMGP_10645 or NOEMGP_14215 or NOEMGP_15040 | -
(S)-Hydroxyhexanoyl-CoA:NAD+ oxidoreductase | NAD + (S)-Hydroxyhexanoyl-CoA <-> H+ + NADH + 3-Oxohexanoyl-CoA | cytosol | 1.1.1.35 | NOEMGP_10635 or NOEMGP_14205 or NOEMGP_15045 | -
Glutaryl-CoA:(acceptor) 2,3-oxidoreductase (decarboxylating) | H+ + FAD + Glutaryl-CoA -> CO2 + Crotonyl-CoA + FADH2 | cytosol | 1.3.8.6 | NOEMGP_08315 or NOEMGP_09935 or NOEMGP_10630 or NOEMGP_10690 or NOEMGP_13935 | -
(S)-3-Hydroxybutanoyl-CoA hydro-lyase | (S)-3-Hydroxybutyryl-CoA <-> H2O + Crotonyl-CoA | cytosol | 4.2.1.150 | - | -
(3R)-3-Hydroxybutanoyl-CoA hydro-lyase | (R)-3-Hydroxybutanoyl-CoA <-> H2O + Crotonyl-CoA | cytosol | 4.2.1.150 | - | -
rxn03874 | H+ + H2O + Crotonyl-CoA <-> 3-Hydroxybutanoyl-CoA | cytosol | 4.2.1.150 | - | -
(S)-3-Hydroxyhexadecanoyl-CoA:NAD+ oxidoreductase | NAD + (S)-3-Hydroxyhexadecanoyl-CoA <-> H+ + NADH + 3-Oxopalmitoyl-CoA | cytosol | 1.1.1.35 | NOEMGP_10635 or NOEMGP_14205 or NOEMGP_15045 | -
(S)-3-Hydroxydodecanoyl-CoA:NAD+ oxidoreductase | NAD + (S)-3-Hydroxydodecanoyl-CoA <-> H+ + NADH + 3-Oxododecanoyl-CoA | cytosol | 1.1.1.35 | NOEMGP_10635 or NOEMGP_14205 or NOEMGP_15045 | -
(S)-Hydroxydecanoyl-CoA:NAD+ oxidoreductase | NAD + (S)-Hydroxydecanoyl-CoA <-> H+ + NADH + 3-Oxodecanoyl-CoA | cytosol | 1.1.1.35 | NOEMGP_10635 or NOEMGP_14205 or NOEMGP_15045 | -
(S)-Hydroxyoctanoyl-CoA:NAD+ oxidoreductase | NAD + (S)-Hydroxyoctanoyl-CoA <-> H+ + NADH + 3-Oxooctanoyl-CoA | cytosol | 1.1.1.35 | NOEMGP_10635 or NOEMGP_14205 or NOEMGP_15045 | -
3alpha,7alpha,24-trihydroxy-5beta-cholestanoyl-CoA:NAD+ oxidoreductase | NAD + 3alpha,7alpha,24-Trihydroxy-5beta-cholestanoyl-CoA <-> H+ + NADH + 3alpha,7alpha-Dihydroxy-5beta-24-oxocholestanoyl-CoA | cytosol | 1.1.1.35 | NOEMGP_10635 or NOEMGP_14205 or NOEMGP_15045 | -
3alpha,7alpha,12alpha,24-tetrahydroxy-5beta-cholestanoyl-CoA:NAD+ oxidoreductase | NAD + 3alpha,7alpha,12alpha,24-Tetrahydroxy-5beta-cholestanoyl-CoA <-> H+ + NADH + 3alpha,7alpha,12alpha-Trihydroxy-5beta-24-oxocholestanoyl-CoA | cytosol | 1.1.1.35 | NOEMGP_10635 or NOEMGP_14205 or NOEMGP_15045 | -
3alpha,7alpha,12alpha,24-tetrahydroxy-5beta-cholestanoyl-CoA:NAD+ oxidoreductase | NAD + (24R,25R)-3alpha,7alpha,12alpha,24-Tetrahydroxy-5beta-cholestan-26- oyl-CoA <-> H+ + NADH + 3alpha,7alpha,12alpha-Trihydroxy-5beta-24-oxocholestanoyl-CoA | cytosol | 1.1.1.35 | NOEMGP_10635 or NOEMGP_14205 or NOEMGP_15045 | -
(3S)-3-Hydroxyacyl-CoA:NAD+ oxidoreductase | NAD + (Hydroxymethylphenyl)succinyl-CoA <-> H+ + NADH + Benzoylsuccinyl-CoA | cytosol | 1.1.1.35 | NOEMGP_10635 or NOEMGP_14205 or NOEMGP_15045 | -
(S)-3-hydroxyacyl-CoA:NAD+ oxidoreductase | H+ + NADH + 3-Oxoadipyl-CoA -> NAD + (3S)-3-Hydroxyadipyl-CoA | cytosol | 1.1.1.35 | NOEMGP_10635 or NOEMGP_14205 or NOEMGP_15045 | -
(3S)-3-Hydroxyacyl-CoA:NAD+ oxidoreductase | NAD + (S)-3-Hydroxyacyl-CoA <-> H+ + NADH + 3-Oxoacyl-CoA | cytosol | 1.1.1.35 | NOEMGP_10635 or NOEMGP_14205 or NOEMGP_15045 | -
(S)-3-Hydroxytetradecanoyl-CoA:NAD+ oxidoreductase | H+ + NADH + 3-Oxotetradecanoyl-CoA -> NAD + (S)-3-Hydroxytetradecanoyl-CoA | cytosol | 1.1.1.35 | NOEMGP_10635 or NOEMGP_14205 or NOEMGP_15045 | -
rxn07680 | NAD + 3-Hydroxy-OPC8-CoA <-> H+ + NADH + 3-Oxo-OPC8-CoA | cytosol | 1.1.1.35 | NOEMGP_10635 or NOEMGP_14205 or NOEMGP_15045 | -
rxn07684 | NAD + 3-Hydroxy-OPC6-CoA <-> H+ + NADH + 3-Oxo-OPC6-CoA | cytosol | 1.1.1.35 | NOEMGP_10635 or NOEMGP_14205 or NOEMGP_15045 | -
rxn07688 | NAD + 3-Hydroxy-OPC4-CoA <-> H+ + NADH + 3-Oxo-OPC4-CoA | cytosol | 1.1.1.35 | NOEMGP_10635 or NOEMGP_14205 or NOEMGP_15045 | -
3-hydroxy-5-methylhex-4-enoyl-CoA:NAD+ oxidoreductase | NAD + 3-Hydroxy-5-methylhex-4-enoyl-CoA <-> H+ + NADH + 5-Methyl-3-oxo-4-hexenoyl-CoA | cytosol | 1.1.1.35 | NOEMGP_10635 or NOEMGP_14205 or NOEMGP_15045 | -
3-hydroxyacyl-CoA dehydrogenase (3-oxooctadecanoyl-CoA) | NAD + (S)-3-Hydroxyoctadecanoyl-CoA -> H+ + NADH + 3-Oxostearoyl-CoA | cytosol | 1.1.1.35 | NOEMGP_10635 or NOEMGP_14205 or NOEMGP_15045 | -
3-Hydroxy-2-methylpropanoate:NAD+ oxidoreductase | NAD + (2R)-3-hydroxy-2-methylpropanoate <-> H+ + NADH + (2S)-2-methyl-3-oxopropanoate | cytosol | 1.1.1.35 | NOEMGP_10635 or NOEMGP_14205 or NOEMGP_15045 | -

Subsystem: glutaryl-CoA degradation